Pathway: Metabolic pathways - Bacillus altitudinis (part 7 of 7)
KEGG pathway balt01100
Organism: Bacillus altitudinis (Prokaryotes > Bacteria > Bacilli > Bacillus)
The steps and any description are KEGG's general ones. This genome's genes are matched to them by orthology.

[Further reactions]
N-Acetyl-D-glucosamine 6-phosphate <=> N-Acetylmuramic acid 6-phosphate. (R)-Lactate + N-Acetyl-D-glucosamine 6-phosphate <=> N-Acetylmuramic acid 6-phosphate + H2O (R08555, EC 4.2.1.126). Catalysed by N-acetylmuramic acid 6-phosphate etherase: murQ (CFN77_01050).
3-(Methylthio)propanoate <=> 1,2-Dihydroxy-5-(methylthio)pent-1-en-3-one. 1,2-Dihydroxy-5-(methylthio)pent-1-en-3-one + Oxygen <=> 3-(Methylthio)propanoate + Formate + CO (R07363, EC 1.13.11.53). Catalysed by 1,2-dihydroxy-3-keto-5-methylthiopentene dioxygenase: CFN77_06950.
Lactosylceramide <=> Globotriaosylceramide. H2O + Globotriaosylceramide <=> D-Galactose + Lactosylceramide (R05961, EC 3.2.1.22). Catalysed by alpha-galactosidase: CFN77_09470.
Pectate <=> 4-(4-Deoxy-alpha-D-gluc-4-enuronosyl)-D-galacturonate. Pectate <=> 4-(4-Deoxy-alpha-D-gluc-4-enuronosyl)-D-galacturonate + Pectate (R02361, EC 4.2.2.2). Catalysed by pectate lyase: CFN77_18555.
5-Dehydro-4-deoxy-D-glucuronate <=> (4S)-4,6-Dihydroxy-2,5-dioxohexanoate (R04383, EC 5.3.1.17). Catalysed by 4-deoxy-L-threo-5-hexosulose-uronate ketol-isomerase: CFN77_17225.
CDP-diacylglycerol <=> Phosphatidylglycerophosphate. CDP-diacylglycerol + sn-Glycerol 3-phosphate <=> CMP + Phosphatidylglycerophosphate (R01801, EC 2.7.8.5). Catalysed by CDP-diacylglycerol---glycerol-3-phosphate 3-phosphatidyltransferase: pgsA (CFN77_08815).
Phosphatidylglycerophosphate <=> Phosphatidylglycerol. Phosphatidylglycerophosphate + H2O <=> Phosphatidylglycerol + Orthophosphate (R02029, EC 3.1.3.27). Catalysed by phosphatidylglycerophosphatase: CFN77_12290.
Cardiolipin <=> Phosphatidylglycerol. 2 Phosphatidylglycerol <=> Cardiolipin + Glycerol (R07390, EC 2.7.8.-). Catalysed by cardiolipin synthase A/B: cls (CFN77_05735), cls (CFN77_17830), cls (CFN77_17860).
Cardiolipin <=> Phosphatidylglycerol. Phosphatidylglycerol + Phosphatidylethanolamine <=> Cardiolipin + Ethanolamine (R11062, EC 2.7.8.-). Catalysed by cardiolipin synthase C: CFN77_09570.
D-Glucose 6-phosphate <=> D-Glucose. ATP + D-Glucose <=> ADP + D-Glucose 6-phosphate (R00299, EC 2.7.1.2). Catalysed by glucokinase: CFN77_11850.
D-Glucose 6-phosphate <=> D-Fructose 6-phosphate (R00771, EC 5.3.1.9). Catalysed by glucose-6-phosphate isomerase: CFN77_15120.
D-Glucose 6-phosphate <=> 1D-myo-Inositol 3-phosphate (R07324, EC 5.5.1.4). Catalysed by myo-inositol-1-phosphate synthase: CFN77_08655.
D-Ornithine <=> 5-Amino-2-oxopentanoic acid. D-Ornithine + 2-Oxo acid <=> 5-Amino-2-oxopentanoic acid + D-Amino acid (R02459, EC 2.6.1.21). Catalysed by D-alanine transaminase: dat.
Glutathione <=> Cys-Gly. Glutathione + H2O <=> Cys-Gly + L-Glutamate (R00494, EC 3.4.19.13). Catalysed by gamma-glutamyltranspeptidase / glutathione hydrolase: ggt (CFN77_06500).
Cys-Gly <=> Glycine + L-Cysteine. Cys-Gly + H2O <=> L-Cysteine + Glycine (R00899, EC 3.4.11.1). Catalysed by leucyl aminopeptidase: CFN77_15430.
Glutathione <=> (5-L-Glutamyl)-L-amino acid. Glutathione + L-Amino acid <=> Cys-Gly + (5-L-Glutamyl)-L-amino acid (R01262, EC 2.3.2.2). Catalysed by gamma-glutamyltranspeptidase / glutathione hydrolase: ggt.
R-S-Glutathione <=> R-S-Cysteinylglycine. R-S-Glutathione + H2O <=> R-S-Cysteinylglycine + L-Glutamate (R03916, EC 2.3.2.2). Catalysed by gamma-glutamyltranspeptidase / glutathione hydrolase: ggt.
R-S-Cysteinylglycine <=> S-Substituted L-cysteine. R-S-Cysteinylglycine + H2O <=> S-Substituted L-cysteine + Glycine (R04951, EC 3.4.11.1). Catalysed by leucyl aminopeptidase: CFN77_15430.
Glutathione disulfide <=> Glutathione. Hydrogen peroxide + 2 Glutathione <=> Glutathione disulfide + 2 H2O (R00274, EC 1.11.1.9). Catalysed by glutathione peroxidase: CFN77_10350.
Nitroalkane <=> Nitrite. Ethylnitronate + Oxygen + Reduced FMN <=> Acetaldehyde + Nitrite + FMN + H2O (R00025, EC 1.13.12.16). Catalysed by nitronate monooxygenase: CFN77_15080.
4-Hydroxy-2-oxoglutarate <=> Glyoxylate. 4-Hydroxy-2-oxoglutarate <=> Pyruvate + Glyoxylate (R00470, EC 4.1.3.42). Catalysed by 2-dehydro-3-deoxyphosphogluconate aldolase / (4S)-4-hydroxy-2-oxoglutarate aldolase: eda.
L-Asparagine <=> L-Aspartate. L-Asparagine + H2O <=> L-Aspartate + Ammonia (R00485, EC 3.5.1.1). Catalysed by L-asparaginase: CFN77_02790, CFN77_18720.
L-Asparagine <=> L-Aspartate. ATP + L-Aspartate + L-Glutamine + H2O <=> AMP + Diphosphate + L-Asparagine + L-Glutamate (R00578, EC 6.3.5.4). Catalysed by asparagine synthase (glutamine-hydrolysing): asnB (CFN77_05395), asnB (CFN77_08700), asnB (CFN77_14420).
ITP <=> IMP. ITP + H2O <=> IMP + Diphosphate (R00720, EC 3.6.1.66). Catalysed by XTP/dITP diphosphohydrolase: CFN77_13400.
ITP <=> IDP. ATP + IDP <=> ADP + ITP (R00722, EC 2.7.4.6). Catalysed by nucleoside-diphosphate kinase: CFN77_10755.
Ethanol <=> Acetaldehyde. Ethanol + NADP+ <=> Acetaldehyde + NADPH + H+ (R00746, EC 1.1.1.2). Catalysed by alcohol dehydrogenase (NADP+): CFN77_02745.
Ethanol <=> Acetaldehyde. Ethanol + NAD+ <=> Acetaldehyde + NADH + H+ (R00754, EC 1.1.1.1). Catalysed by S-(hydroxymethyl)glutathione dehydrogenase / alcohol dehydrogenase: CFN77_01520.
D-Sorbitol <=> D-Fructose. D-Sorbitol + NAD+ <=> D-Fructose + NADH + H+ (R00875, EC 1.1.1.14). Catalysed by L-iditol 2-dehydrogenase: CFN77_06545.
D-Ribose <=> D-Ribose 5-phosphate. ATP + D-Ribose <=> ADP + D-Ribose 5-phosphate (R01051, EC 2.7.1.15). Catalysed by ribokinase: rbsK (CFN77_17320).
ADP-ribose <=> D-Ribose 5-phosphate. ADP-ribose + H2O <=> AMP + D-Ribose 5-phosphate (R01054, EC 3.6.1.13, 3.6.1.-). Catalysed by ADP-ribose diphosphatase: CFN77_11210.
Butanoylphosphate <=> Butanoyl-CoA. Butanoyl-CoA + Orthophosphate <=> CoA + Butanoylphosphate (R01174, EC 2.3.1.19). Catalysed by phosphate butyryltransferase: yqiS (CFN77_11505).
O-Acetyl-L-homoserine <=> L-Homocysteine. O-Acetyl-L-homoserine + Hydrogen sulfide <=> L-Homocysteine + Acetate (R01287, EC 2.5.1.49). Catalysed by O-acetylhomoserine (thiol)-lyase: CFN77_04490.
2-Oxosuccinamate <=> Oxaloacetate. 2-Oxosuccinamate + H2O <=> Oxaloacetate + Ammonia (R00348, EC 3.5.1.3). Catalysed by omega-amidase: CFN77_01890.
Acyl-[acyl-carrier protein] <=> trans-2,3-Dehydroacyl-[acyl-carrier protein]. Acyl-[acyl-carrier protein] + NADP+ <=> trans-2,3-Dehydroacyl-[acyl-carrier protein] + NADPH + H+ (R01404, EC 1.3.1.10, 1.3.1.104). Catalysed by enoyl-[acyl-carrier protein] reductase I: fabI; enoyl-[acyl-carrier protein] reductase III: fabL.
1,4-beta-D-Xylan <=> D-Xylose. D-Xylose + 1,4-beta-D-Xylan <=> 1,4-beta-D-Xylan + H2O (R01433, EC 3.2.1.37). Catalysed by xylan 1,4-beta-xylosidase: CFN77_09885.
D-Xylose <=> D-Xylulose (R01432, EC 5.3.1.5). Catalysed by xylose isomerase: xylA.
Cob(I)alamin <=> Cobamide coenzyme. ATP + Cob(I)alamin <=> Triphosphate + Cobamide coenzyme (R01492, EC 2.5.1.17). Catalysed by cob(I)alamin adenosyltransferase: CFN77_15930.
Deoxycytidine <=> dCMP. dCMP + H2O <=> Deoxycytidine + Orthophosphate (R01664, EC 3.1.3.5). Catalysed by 2',3'-cyclic-nucleotide 2'-phosphodiesterase / 3'-nucleotidase / 5'-nucleotidase: CFN77_03850.
Deoxycytidine <=> dCMP. ATP + Deoxycytidine <=> ADP + dCMP (R01666, EC 2.7.1.74). Catalysed by deoxyadenosine/deoxycytidine kinase: CFN77_00110.
Butanoylphosphate <=> Butanoic acid. ATP + Butanoic acid <=> ADP + Butanoylphosphate (R01688, EC 2.7.2.7). Catalysed by butyrate kinase: CFN77_11495.
Butanoic acid <=> Butanoyl-CoA. Butanoyl-CoA + Acetate <=> Butanoic acid + Acetyl-CoA (R01179, EC 2.8.3.8). Catalysed by acetate CoA/acetoacetate CoA-transferase alpha subunit: CFN77_03350; acetate CoA/acetoacetate CoA-transferase beta subunit: CFN77_03355.
(R)-S-Lactoylglutathione <=> (R)-Lactate. (R)-S-Lactoylglutathione + H2O <=> Glutathione + (R)-Lactate (R01736, EC 3.1.2.6). Catalysed by hydroxyacylglutathione hydrolase: CFN77_11815.
2-Keto-D-gluconic acid <=> D-Gluconic acid. D-Gluconic acid + NADP+ <=> 2-Keto-D-gluconic acid + NADPH + H+ (R01739, EC 1.1.1.215). Catalysed by glyoxylate/hydroxypyruvate/2-ketogluconate reductase: CFN77_16590.
O-Acetyl-L-homoserine <=> L-Homoserine. Acetyl-CoA + L-Homoserine <=> CoA + O-Acetyl-L-homoserine (R01776, EC 2.3.1.31). Catalysed by homoserine O-succinyltransferase/O-acetyltransferase: metA.
O-Acetyl-L-homoserine <=> L-Homocysteine. O-Acetyl-L-homoserine + Thiosulfate + Thioredoxin + H+ <=> L-Homocysteine + Sulfite + Thioredoxin disulfide + Acetate (R02026). Catalysed by cystathionine gamma-synthase: CFN77_05925; O-acetylhomoserine (thiol)-lyase: CFN77_04490.
Imidazole-4-acetaldehyde <=> Imidazole-4-acetate. Imidazole-4-acetaldehyde + NAD+ + H2O <=> Imidazole-4-acetate + NADH + H+ (R04065, EC 1.2.1.3). Catalysed by aldehyde dehydrogenase (NAD+): CFN77_09595, CFN77_10025, CFN77_18185.
D-Mannitol 1-phosphate <=> D-Fructose 6-phosphate. D-Mannitol 1-phosphate + NAD+ <=> D-Fructose 6-phosphate + NADH + H+ (R00758, EC 1.1.1.17). Catalysed by mannitol-1-phosphate 5-dehydrogenase: CFN77_02270.
(S)-Lactaldehyde <=> Methylglyoxal. (S)-Lactaldehyde + NADP+ <=> Methylglyoxal + NADPH + H+ (R02260, EC 1.1.1.283). Catalysed by methylglyoxal/glyoxal reductase: CFN77_01345, CFN77_14305, CFN77_16085.
Nicotinamide-beta-riboside <=> Nicotinamide. Nicotinamide-beta-riboside + Orthophosphate <=> Nicotinamide + alpha-D-Ribose 1-phosphate (R02294, EC 2.4.2.1). Catalysed by purine-nucleoside phosphorylase: CFN77_11155; purine-nucleoside phosphorylase: deoD.
Nicotinamide-beta-riboside <=> Nicotinamide D-ribonucleotide. Nicotinamide D-ribonucleotide + H2O <=> Nicotinamide-beta-riboside + Orthophosphate (R02323, EC 3.1.3.5). Catalysed by 2',3'-cyclic-nucleotide 2'-phosphodiesterase / 3'-nucleotidase / 5'-nucleotidase: CFN77_03850.
Nicotinamide D-ribonucleotide <=> NAD+. ATP + Nicotinamide D-ribonucleotide <=> Diphosphate + NAD+ (R00137, EC 2.7.7.18). Catalysed by nicotinate-nucleotide adenylyltransferase: CFN77_12270.
Deoxycytidine <=> Deoxyuridine. Deoxycytidine + H2O <=> Deoxyuridine + Ammonia (R02485, EC 3.5.4.5). Catalysed by cytidine deaminase: CFN77_09425, CFN77_12095.
Deoxyuridine <=> dUMP. ATP + Deoxyuridine <=> ADP + dUMP (R02099, EC 2.7.1.21). Catalysed by thymidine kinase: CFN77_17740.
Deoxyuridine <=> dUMP. dUMP + H2O <=> Deoxyuridine + Orthophosphate (R02102, EC 3.1.3.5). Catalysed by 2',3'-cyclic-nucleotide 2'-phosphodiesterase / 3'-nucleotidase / 5'-nucleotidase: CFN77_03850.
Deoxyuridine <=> Uracil. Deoxyuridine + Orthophosphate <=> Uracil + 2-Deoxy-D-ribose 1-phosphate (R02484, EC 2.4.2.2, 2.4.2.1). Catalysed by pyrimidine-nucleoside phosphorylase: CFN77_18920; purine-nucleoside phosphorylase: CFN77_11155; purine-nucleoside phosphorylase: deoD.
(R)-S-Lactoylglutathione <=> Methylglyoxal. (R)-S-Lactoylglutathione <=> Glutathione + Methylglyoxal (R02530, EC 4.4.1.5). Catalysed by lactoylglutathione lyase: CFN77_18430.
Mannitol <=> D-Mannitol 1-phosphate. Protein N(pi)-phospho-L-histidine + Mannitol <=> Protein histidine + D-Mannitol 1-phosphate (R02704, EC 2.7.1.197). Catalysed by mannitol PTS system EIIA component: CFN77_02265; mannitol PTS system EIICBA or EIICB component: CFN77_02260.
beta-D-Fructose 6-phosphate <=> alpha-D-Glucose 6-phosphate. alpha-D-Glucose 6-phosphate <=> beta-D-Fructose 6-phosphate (R02740, EC 5.3.1.9). Catalysed by glucose-6-phosphate isomerase: CFN77_15120.
2-Deoxy-D-ribose 1-phosphate <=> 2-Deoxy-D-ribose 5-phosphate (R02749, EC 5.4.2.7). Catalysed by phosphopentomutase: deoB.
2-Deoxy-D-ribose 5-phosphate <=> D-Glyceraldehyde 3-phosphate. 2-Deoxy-D-ribose 5-phosphate <=> D-Glyceraldehyde 3-phosphate + Acetaldehyde (R01066, EC 4.1.2.4). Catalysed by deoxyribose-phosphate aldolase: deoC (CFN77_18930).
2-Deoxy-D-ribose 5-phosphate <=> Deoxyribose. 2-Deoxy-D-ribose 5-phosphate + ADP <=> Deoxyribose + ATP (R02750, EC 2.7.1.15). Catalysed by ribokinase: rbsK.
3-Oxoacyl-[acyl-carrier protein] <=> (3R)-3-Hydroxyacyl-[acyl-carrier protein]. (3R)-3-Hydroxyacyl-[acyl-carrier protein] + NADP+ <=> 3-Oxoacyl-[acyl-carrier protein] + NADPH + H+ (R02767, EC 1.1.1.100). Catalysed by 3-oxoacyl-[acyl-carrier protein] reductase: CFN77_06570, CFN77_06575, CFN77_07095, fabG, CFN77_08795, CFN77_13835, CFN77_15935.
(3R)-3-Hydroxyacyl-[acyl-carrier protein] <=> trans-2,3-Dehydroacyl-[acyl-carrier protein]. (3R)-3-Hydroxyacyl-[acyl-carrier protein] <=> trans-2,3-Dehydroacyl-[acyl-carrier protein] + H2O (R10208, EC 4.2.1.59). Catalysed by 3-hydroxyacyl-[acyl-carrier-protein] dehydratase: fabZ.
UDP-N-acetylmuramoyl-L-alanine <=> UDP-N-acetylmuramoyl-L-alanyl-D-glutamate. ATP + UDP-N-acetylmuramoyl-L-alanine + D-Glutamate <=> ADP + Orthophosphate + UDP-N-acetylmuramoyl-L-alanyl-D-glutamate (R02783, EC 6.3.2.9). Catalysed by UDP-N-acetylmuramoylalanine--D-glutamate ligase: CFN77_07750.
UDP-N-acetylmuramoyl-L-alanyl-gamma-D-glutamyl-L-lysine <=> UDPMurNAc(oyl-L-Ala-D-gamma-Glu-L-Lys-D-Ala-D-Ala). ATP + UDP-N-acetylmuramoyl-L-alanyl-gamma-D-glutamyl-L-lysine + D-Alanyl-D-alanine <=> ADP + Orthophosphate + UDPMurNAc(oyl-L-Ala-D-gamma-Glu-L-Lys-D-Ala-D-Ala) (R04573, EC 6.3.2.10). Catalysed by UDP-N-acetylmuramoyl-tripeptide--D-alanyl-D-alanine ligase: murF.
UDPMurNAc(oyl-L-Ala-D-gamma-Glu-L-Lys-D-Ala-D-Ala) <=> MurAc(oyl-L-Ala-D-gamma-Glu-L-Lys-D-Ala-D-Ala)-diphospho-undecaprenol. UDPMurNAc(oyl-L-Ala-D-gamma-Glu-L-Lys-D-Ala-D-Ala) + di-trans,poly-cis-Undecaprenyl phosphate <=> UMP + MurAc(oyl-L-Ala-D-gamma-Glu-L-Lys-D-Ala-D-Ala)-diphospho-undecaprenol (R05629, EC 2.7.8.13). Catalysed by phospho-N-acetylmuramoyl-pentapeptide-transferase: CFN77_07745.
MurAc(oyl-L-Ala-D-gamma-Glu-L-Lys-D-Ala-D-Ala)-diphospho-undecaprenol <=> Undecaprenyl-diphospho-N-acetylmuramoyl-(N-acetylglucosamine)-L-alanyl-gamma-D-glutamyl-L-lysyl-D-alanyl-D-alanine. MurAc(oyl-L-Ala-D-gamma-Glu-L-Lys-D-Ala-D-Ala)-diphospho-undecaprenol + UDP-N-acetyl-alpha-D-glucosamine <=> Undecaprenyl-diphospho-N-acetylmuramoyl-(N-acetylglucosamine)-L-alanyl-gamma-D-glutamyl-L-lysyl-D-alanyl-D-alanine + UDP (R05662, EC 2.4.1.227). Catalysed by UDP-N-acetylglucosamine--N-acetylmuramyl-(pentapeptide) pyrophosphoryl-undecaprenol N-acetylglucosamine transferase: murG.
XTP <=> Xanthosine 5'-phosphate. XTP + H2O <=> Xanthosine 5'-phosphate + Diphosphate (R02720, EC 3.6.1.66). Catalysed by XTP/dITP diphosphohydrolase: CFN77_13400.
Pantetheine <=> Pantetheine 4'-phosphate. ATP + Pantetheine <=> ADP + Pantetheine 4'-phosphate (R02971, EC 2.7.1.33). Catalysed by type I pantothenate kinase: coaA; type III pantothenate kinase: CFN77_00435.
3-Mercaptolactate <=> Mercaptopyruvate. 3-Mercaptolactate + NAD+ <=> Mercaptopyruvate + NADH + H+ (R03104, EC 1.1.1.27). Catalysed by L-lactate dehydrogenase: CFN77_01740.
UDP-N-acetylmuramoyl-L-alanine <=> UDP-N-acetylmuramate. ATP + UDP-N-acetylmuramate + L-Alanine <=> ADP + Orthophosphate + UDP-N-acetylmuramoyl-L-alanine (R03193, EC 6.3.2.8). Catalysed by UDP-N-acetylmuramate--alanine ligase: CFN77_14110.
O-Acetyl-L-homoserine <=> L-Cystathionine. O-Acetyl-L-homoserine + L-Cysteine <=> L-Cystathionine + Acetate (R03217, EC 2.5.1.48). Catalysed by cystathionine gamma-synthase: CFN77_05925.
4-Trimethylammoniobutanal <=> 4-Trimethylammoniobutanoate. 4-Trimethylammoniobutanal + NAD+ + H2O <=> 4-Trimethylammoniobutanoate + NADH + H+ (R03283, EC 1.2.1.3). Catalysed by aldehyde dehydrogenase (NAD+): CFN77_09595, CFN77_10025, CFN77_18185.
2-Carboxy-2,5-dihydro-5-oxofuran-2-acetate <=> 2-Oxo-2,3-dihydrofuran-5-acetate. 2-Carboxy-2,5-dihydro-5-oxofuran-2-acetate <=> 2-Oxo-2,3-dihydrofuran-5-acetate + CO2 (R03470, EC 4.1.1.44). Catalysed by 4-carboxymuconolactone decarboxylase: CFN77_03135.
2',3'-Cyclic AMP <=> 3'-AMP. 2',3'-Cyclic AMP + H2O <=> 3'-AMP (R03537, EC 3.1.4.16). Catalysed by 2',3'-cyclic-nucleotide 2'-phosphodiesterase / 3'-nucleotidase / 5'-nucleotidase: CFN77_03850; 2',3'-cyclic-nucleotide 2'-phosphodiesterase: CFN77_08835.
3'-AMP <=> Adenosine. 3'-AMP + H2O <=> Adenosine + Orthophosphate (R01562, EC 3.1.3.6). Catalysed by 2',3'-cyclic-nucleotide 2'-phosphodiesterase / 3'-nucleotidase / 5'-nucleotidase: CFN77_03850.
2',3'-Cyclic UMP <=> 3'-UMP. 2',3'-Cyclic UMP + H2O <=> 3'-UMP (R03538, EC 3.1.4.16). Catalysed by 2',3'-cyclic-nucleotide 2'-phosphodiesterase / 3'-nucleotidase / 5'-nucleotidase: CFN77_03850; 2',3'-cyclic-nucleotide 2'-phosphodiesterase: CFN77_08835.
3'-UMP <=> Uridine. 3'-UMP + H2O <=> Uridine + Orthophosphate (R01877, EC 3.1.3.6). Catalysed by 2',3'-cyclic-nucleotide 2'-phosphodiesterase / 3'-nucleotidase / 5'-nucleotidase: CFN77_03850.
Carbamate <=> Carbamoyl phosphate. ATP + Carbamate <=> ADP + Carbamoyl phosphate (R01395, EC 6.3.5.5). Catalysed by carbamoyl-phosphate synthase large subunit: CFN77_05585, carB; carbamoyl-phosphate synthase small subunit: CFN77_05580, CFN77_07930.
D-Allose 6-phosphate <=> D-Allulose 6-phosphate (R09030, EC 5.3.1.6). Catalysed by ribose 5-phosphate isomerase B: rpiB.
D-Allulose 6-phosphate <=> D-Fructose 6-phosphate (R09031, EC 5.1.3.-). Catalysed by D-allulose-6-phosphate 3-epimerase: CFN77_09495.
L-Selenocysteine <=> L-Alanine + Hydrogen selenide. L-Selenocysteine + Reduced acceptor <=> Hydrogen selenide + L-Alanine + Acceptor (R03599, EC 4.4.1.16). Catalysed by cysteine desulfurase / selenocysteine lyase: CFN77_15720.
Phylloquinone <=> Phylloquinol. Phylloquinone + NADH + H+ <=> Phylloquinol + NAD+ (R03816, EC 1.6.5.2). Catalysed by NAD(P)H dehydrogenase (quinone): CFN77_02245, CFN77_13950; NAD(P)H dehydrogenase (quinone): CFN77_04595, CFN77_19625; NAD(P)H dehydrogenase (quinone): CFN77_09155.
Glutaminyl-tRNA <=> L-Glutamyl-tRNA(Gln). Glutaminyl-tRNA + L-Glutamate + Orthophosphate + ADP <=> L-Glutamyl-tRNA(Gln) + L-Glutamine + ATP + H2O (R03905, EC 6.3.5.7). Catalysed by aspartyl-tRNA(Asn)/glutamyl-tRNA(Gln) amidotransferase subunit A: gatA (CFN77_03445); aspartyl-tRNA(Asn)/glutamyl-tRNA(Gln) amidotransferase subunit B: CFN77_03450; aspartyl-tRNA(Asn)/glutamyl-tRNA(Gln) amidotransferase subunit C: gatC (CFN77_03440).
L-Glutamyl-tRNA(Gln) <=> L-Glutamate. ATP + L-Glutamate + tRNA(Gln) <=> AMP + Diphosphate + L-Glutamyl-tRNA(Gln) (R03651, EC 6.1.1.24). Catalysed by nondiscriminating glutamyl-tRNA synthetase: CFN77_00620.
2',3'-Cyclic CMP <=> 3'-CMP. 2',3'-Cyclic CMP + H2O <=> 3'-CMP (R03929, EC 3.1.4.16). Catalysed by 2',3'-cyclic-nucleotide 2'-phosphodiesterase / 3'-nucleotidase / 5'-nucleotidase: CFN77_03850; 2',3'-cyclic-nucleotide 2'-phosphodiesterase: CFN77_08835.
3'-CMP <=> Cytidine. 3'-CMP + H2O <=> Cytidine + Orthophosphate (R02370, EC 3.1.3.6). Catalysed by 2',3'-cyclic-nucleotide 2'-phosphodiesterase / 3'-nucleotidase / 5'-nucleotidase: CFN77_03850.
alpha-D-Galactosyl-(1->4)-beta-D-galactosyl-(1->4)-beta-D-glucosyl-(1<->1)-ceramide <=> Lactosylceramide. alpha-D-Galactosyl-(1->4)-beta-D-galactosyl-(1->4)-beta-D-glucosyl-(1<->1)-ceramide + H2O <=> D-Galactose + Lactosylceramide (R03618, EC 3.2.1.22). Catalysed by alpha-galactosidase: CFN77_09470.
2-Methylbut-2-enoyl-CoA <=> (S)-2-Methylbutanoyl-CoA. (S)-2-Methylbutanoyl-CoA + Acceptor <=> 2-Methylbut-2-enoyl-CoA + Reduced acceptor (R03172, EC 1.3.8.1). Catalysed by butyryl-CoA dehydrogenase: CFN77_17805.
4-Hydroxyphenylethanol <=> 4-Hydroxyphenylacetaldehyde. 4-Hydroxyphenylethanol + NAD+ <=> 4-Hydroxyphenylacetaldehyde + NADH + H+ (R04304, EC 1.1.1.90). Catalysed by aryl-alcohol dehydrogenase: CFN77_06410.
5-Hydroxyindoleacetaldehyde <=> 5-Hydroxyindoleacetate. 5-Hydroxyindoleacetaldehyde + NAD+ + H2O <=> 5-Hydroxyindoleacetate + H+ + NADH (R04903, EC 1.2.1.3). Catalysed by aldehyde dehydrogenase (NAD+): CFN77_09595, CFN77_10025, CFN77_18185.
L-Selenocysteine <=> L-Selenocystathionine. O-Phosphorylhomoserine + L-Selenocysteine <=> L-Selenocystathionine + Orthophosphate (R04944, EC 2.5.1.48). Catalysed by cystathionine gamma-synthase: CFN77_05925.
L-Selenocystathionine <=> Selenohomocysteine. L-Selenocystathionine + H2O <=> Selenohomocysteine + Ammonia + Pyruvate (R04941, EC 4.4.1.13). Catalysed by cysteine-S-conjugate beta-lyase: metC; cysteine-S-conjugate beta-lyase: CFN77_15165.
Selenohomocysteine <=> L-Selenomethionine. Selenohomocysteine + 5-Methyltetrahydropteroyltri-L-glutamate <=> L-Selenomethionine + Tetrahydropteroyltri-L-glutamate (R09365, EC 2.1.1.13, 2.1.1.14). Catalysed by 5-methyltetrahydrofolate--homocysteine methyltransferase: metH; 5-methyltetrahydropteroyltriglutamate--homocysteine methyltransferase: metE; methionine synthase / methylenetetrahydrofolate reductase (NADH): CFN77_05485.
L-Selenomethionine <=> Selenomethionyl-tRNA(Met). ATP + L-Selenomethionine + tRNA(Met) <=> AMP + Diphosphate + Selenomethionyl-tRNA(Met) (R04773, EC 6.1.1.10). Catalysed by methionyl-tRNA synthetase: metG (CFN77_00265).
L-Selenocysteine <=> L-Selenocystathionine. O-Succinyl-L-homoserine + L-Selenocysteine <=> L-Selenocystathionine + Succinate (R04946, EC 2.5.1.48). Catalysed by cystathionine gamma-synthase: CFN77_05925.
2',3'-Cyclic GMP <=> Guanosine 3'-phosphate. 2',3'-Cyclic GMP + H2O <=> Guanosine 3'-phosphate (R05135, EC 3.1.4.16). Catalysed by 2',3'-cyclic-nucleotide 2'-phosphodiesterase / 3'-nucleotidase / 5'-nucleotidase: CFN77_03850; 2',3'-cyclic-nucleotide 2'-phosphodiesterase: CFN77_08835.
Guanosine 3'-phosphate <=> Guanosine. Guanosine 3'-phosphate + H2O <=> Guanosine + Orthophosphate (R02148, EC 3.1.3.6). Catalysed by 2',3'-cyclic-nucleotide 2'-phosphodiesterase / 3'-nucleotidase / 5'-nucleotidase: CFN77_03850.
trans-3-Chloroacrylic acid <=> trans-3-Chloroallyl aldehyde. trans-3-Chloroallyl aldehyde + H2O <=> trans-3-Chloroacrylic acid + 2 H+ (R05237, EC 1.2.1.3). Catalysed by aldehyde dehydrogenase (NAD+): CFN77_09595, CFN77_10025, CFN77_18185.
trans-3-Chloroallyl aldehyde <=> trans-3-Chloro-2-propene-1-ol. trans-3-Chloro-2-propene-1-ol + NAD+ <=> trans-3-Chloroallyl aldehyde + NADH + H+ (R05233, EC 1.1.1.1). Catalysed by S-(hydroxymethyl)glutathione dehydrogenase / alcohol dehydrogenase: CFN77_01520.
cis-3-Chloroacrylic acid <=> cis-3-Chloroallyl aldehyde. cis-3-Chloroallyl aldehyde + H2O <=> cis-3-Chloroacrylic acid + 2 H+ (R05238, EC 1.2.1.3). Catalysed by aldehyde dehydrogenase (NAD+): CFN77_09595, CFN77_10025, CFN77_18185.
cis-3-Chloroallyl aldehyde <=> cis-3-Chloro-2-propene-1-ol. cis-3-Chloro-2-propene-1-ol + NAD+ <=> cis-3-Chloroallyl aldehyde + NADH + H+ (R05234, EC 1.1.1.1). Catalysed by S-(hydroxymethyl)glutathione dehydrogenase / alcohol dehydrogenase: CFN77_01520.
Chloroacetic acid <=> Chloroacetaldehyde. Chloroacetaldehyde + NAD+ + H2O <=> Chloroacetic acid + NADH + H+ (R05286, EC 1.2.1.3). Catalysed by aldehyde dehydrogenase (NAD+): CFN77_09595, CFN77_10025, CFN77_18185.
4-Chlorocatechol <=> 5-Chloro-2-hydroxymuconic semialdehyde. 4-Chlorocatechol + Oxygen <=> 5-Chloro-2-hydroxymuconic semialdehyde (R05406, EC 1.13.11.2). Catalysed by catechol 2,3-dioxygenase: CFN77_18635.
D-Sorbitol <=> Sorbitol 6-phosphate. Protein N(pi)-phospho-L-histidine + D-Sorbitol <=> Protein histidine + Sorbitol 6-phosphate (R05820, EC 2.7.1.198). Catalysed by glucitol/sorbitol PTS system EIIA component: CFN77_07845; glucitol/sorbitol PTS system EIIB component: CFN77_07840; glucitol/sorbitol PTS system EIIC component: CFN77_07835.
(R)-Lipoate <=> Lipoyl-AMP. ATP + (R)-Lipoate <=> Diphosphate + Lipoyl-AMP (R07770, EC 6.3.1.20). Catalysed by lipoate---protein ligase: CFN77_05145.
scyllo-Inositol <=> 2,4,6/3,5-Pentahydroxycyclohexanone. scyllo-Inositol + NADP+ <=> 2,4,6/3,5-Pentahydroxycyclohexanone + NADPH + H+ (R09954, EC 1.1.1.-). Catalysed by scyllo-inositol 2-dehydrogenase (NADP+): CFN77_15040, CFN77_18980.
(S)-2-Aminobutanoate <=> 2-Oxobutanoate. (S)-2-Aminobutanoate + 2-Oxoglutarate <=> 2-Oxobutanoate + L-Glutamate (R10991, EC 2.6.1.42). Catalysed by branched-chain amino acid aminotransferase: ilvE, CFN77_18485.
(R)-Lipoate <=> Enzyme N6-(lipoyl)lysine. ATP + (R)-Lipoate + [Lipoyl-carrier protein]-L-lysine <=> Protein N6-(lipoyl)lysine + AMP + Diphosphate (R11143, EC 6.3.1.20). Catalysed by lipoate---protein ligase: CFN77_05145.
Acyl-[acyl-carrier protein] <=> Acyl phosphate. Acyl-[acyl-carrier protein] + Orthophosphate <=> Acyl phosphate + Acyl-carrier protein (R12240, EC 2.3.1.274). Catalysed by phosphate acyltransferase: plsX (CFN77_08125).
(R)-Lipoate <=> Lipoylprotein. ATP + (R)-Lipoate + Glycine cleavage system H <=> Lipoylprotein + AMP + Diphosphate (R12433, EC 6.3.1.20). Catalysed by lipoate---protein ligase: CFN77_05145.
Dihydrolipoate <=> Dihydrolipoyl-AMP. ATP + Dihydrolipoate <=> Dihydrolipoyl-AMP + Diphosphate (R12434). Catalysed by lipoate---protein ligase: CFN77_05145.
Acyl-[acyl-carrier protein] + Malonyl-[acyl-carrier protein] <=> 3-Oxoacyl-[acyl-carrier protein] + CO2 + Acyl-carrier protein (R02768, EC 2.3.1.179). Catalysed by 3-oxoacyl-[acyl-carrier-protein] synthase II: fabF.

[Other genes on the map]
CFN77_17655: ATP synthase subunit A [K02108]
atpF (CFN77_17645): ATP synthase F0 subunit B [K02109]
CFN77_17650: ATP synthase subunit C [K02110]
atpA (CFN77_17635): F0F1 ATP synthase subunit alpha [K02111; EC 7.1.2.2, 7.2.2.1]
atpD (CFN77_17625): F0F1 ATP synthase subunit beta [K02112; EC 7.1.2.2, 7.2.2.1]
CFN77_17640: F0F1 ATP synthase subunit delta [K02113]
CFN77_17620: F0F1 ATP synthase subunit epsilon [K02114]
CFN77_17630: ATP synthase subunit gamma [K02115]
ctaD (CFN77_07590): cytochrome c oxidase subunit I [K02274; EC 7.1.1.9]
coxB (CFN77_07585): cytochrome c oxidase subunit II [K02275; EC 7.1.1.9]
CFN77_07595: cytochrome (ubi)quinol oxidase subunit III [K02276; EC 7.1.1.9]
ctaF (CFN77_07600): cytochrome c oxidase subunit IVB [K02277; EC 7.1.1.9]
nagB (CFN77_16735): glucosamine-6-phosphate deaminase [K02564; EC 3.5.99.6]
CFN77_15450: NAD(P)/FAD-dependent oxidoreductase [K03885; EC 1.6.5.9]
CFN77_10670: ubiquinol-cytochrome c reductase iron-sulfur subunit [K03886; EC 7.1.1.8]
CFN77_10665: menaquinol-cytochrome c reductase cytochrome b subunit [K03887; EC 7.1.1.8]
CFN77_10660: cytochrome C oxidase Cbb3 [K03888; EC 7.1.1.8]
CFN77_10555: PBP1A family penicillin-binding protein [K05366; EC 2.4.99.28, 3.4.16.4]
CFN77_00075: D-alanyl-D-alanine carboxypeptidase [K07258; EC 3.4.16.4]
CFN77_11000: D-alanyl-D-alanine carboxypeptidase [K07258; EC 3.4.16.4]
CFN77_11150: D-alanyl-D-alanine carboxypeptidase [K07258; EC 3.4.16.4]
dacB (CFN77_09765): D-alanyl-D-alanine carboxypeptidase/D-alanyl-D-alanine-endopeptidase [K07259; EC 3.4.16.4, 3.4.21.-]
CFN77_10150: D-alanyl-D-alanine carboxypeptidase family protein [K07260; EC 3.4.17.14]
CFN77_07735: stage V sporulation protein D [K08384]
CFN77_07725: penicillin-binding protein [K08724]
crtI (CFN77_14445): phytoene desaturase [K10210; EC 1.14.99.44]
CFN77_05090: penicillin-binding protein [K12555; EC 2.4.99.28, 3.4.16.4]
CFN77_15190: penicillin-binding protein [K18770; EC 2.4.99.28, 3.4.16.4]
CFN77_17900: penicillin-binding protein [K21464; EC 2.4.99.28, 3.4.16.4]
CFN77_11925: penicillin-binding protein 2 [K21465]
CFN77_07110: penicillin-binding protein 2 [K21466]
CFN77_01035: penicillin binding protein PBP4B [K21469; EC 3.4.16.4]
CFN77_05380: FAA hydrolase family protein [K29029; EC 5.3.2.2]

[Modules complete in this genome]
Valine/isoleucine biosynthesis, pyruvate => valine / 2-oxobutanoate => isoleucine (M00019)
Serine biosynthesis, glycerate-3P => serine (M00020)
Cysteine biosynthesis, serine => cysteine (M00021)
Shikimate pathway, phosphoenolpyruvate + erythrose-4P => chorismate (M00022)
Riboflavin biosynthesis, plants and bacteria, GTP => riboflavin/FMN/FAD (M00125)
Tetrahydrofolate biosynthesis, GTP => THF (M00126)
C10-C20 isoprenoid biosynthesis, bacteria (M00364)
Histidine biosynthesis, PRPP => histidine (M00026)
Ornithine biosynthesis, glutamate => ornithine (M00028)
De novo purine biosynthesis, PRPP + glutamine => IMP (M00048)
Adenine ribonucleotide biosynthesis, IMP => ADP,ATP (M00049)
Guanine ribonucleotide biosynthesis, IMP => GDP,GTP (M00050)
Pyrimidine ribonucleotide biosynthesis, UMP => UDP/UTP,CDP/CTP (M00052)
Deoxyribonucleotide biosynthesis, ADP/GDP/CDP/UDP => dATP/dGTP/dCTP/dUTP (M00053)
Methionine salvage pathway (M00034)
beta-Oxidation, acyl-CoA synthesis (M00086)
Polyamine biosynthesis, arginine => agmatine => putrescine => spermidine (M00133)
C1-unit interconversion, prokaryotes (M00140)
Formaldehyde assimilation, ribulose monophosphate pathway (M00345)
Citrate cycle, first carbon oxidation, oxaloacetate => 2-oxoglutarate (M00010)
Citrate cycle, second carbon oxidation, 2-oxoglutarate => oxaloacetate (M00011)
Glycolysis, core module involving three-carbon compounds (M00002)
Gluconeogenesis, oxaloacetate => fructose-6P (M00003)
Pentose phosphate pathway (Pentose phosphate cycle) (M00004)
PRPP biosynthesis, ribose-5P => PRPP (M00005)
Pentose phosphate pathway, oxidative phase, glucose-6P => ribulose-5P (M00006)
Glycolysis (Embden-Meyerhof pathway), glucose => pyruvate (M00001)
NAD biosynthesis, aspartate => quinolinate => NAD (M00115)
Menaquinone biosynthesis, chorismate (+ polyprenyl-PP) => menaquinol (M00116)
Pantothenate biosynthesis, valine/L-aspartate => pantothenate (M00119)
Lysine biosynthesis, acetyl-DAP pathway, aspartate => lysine (M00525)
Pentose phosphate pathway, non-oxidative phase, fructose-6P => ribose-5P (M00007)
Citrate cycle (TCA cycle, Krebs cycle) (M00009)
Proline biosynthesis, glutamate => proline (M00015)
Methionine biosynthesis, aspartate => homoserine => methionine (M00017)
Threonine biosynthesis, aspartate => homoserine => threonine (M00018)
Coenzyme A biosynthesis, pantothenate => CoA (M00120)
C5 isoprenoid biosynthesis, non-mevalonate pathway (M00096)
Assimilatory sulfate reduction, sulfate => H2S (M00176)
Cytochrome bc1 complex respiratory unit (M00151)
Cytochrome c oxidase, prokaryotes (M00155)
UDP-Glc biosynthesis, Glc => UDP-Glc (M00549)
Betaine biosynthesis, choline => betaine (M00555)
Glycine cleavage system (M00621)
Cytochrome aa3-600 menaquinol oxidase (M00416)
Assimilatory nitrate reduction, nitrate => ammonia (M00531)
UDP-Gal biosynthesis, Gal => UDP-Gal (M00554)
Isoleucine biosynthesis, threonine => 2-oxobutanoate => isoleucine (M00570)
Galacturonate degradation, bacteria, galacturonate => pyruvate + glyceraldehyde-3P (M00631)
F-type ATPase, prokaryotes and chloroplasts (M00157)
Phosphate acetyltransferase-acetate kinase pathway, acetyl-CoA => acetate (M00579)
Leucine biosynthesis, 2-oxoisovalerate => 2-oxoisocaproate (M00432)
Fatty acid biosynthesis, initiation (M00082)
Fatty acid biosynthesis, elongation (M00083)
Pyruvate oxidation, pyruvate => acetyl-CoA (M00307)
Cysteine biosynthesis, methionine => cysteine (M00609)
Arginine biosynthesis, ornithine => arginine (M00844)
Siroheme biosynthesis, glutamyl-tRNA => siroheme (M00846)
dTDP-L-Rha biosynthesis, Glc-1P => dTDP-L-Rha (M00793)
Kanosamine biosynthesis, glucose-6P => kanosamine (M00877)
Bacilysin biosynthesis, prephenate => bacilysin (M00787)
Lipoic acid biosynthesis, animals and bacteria, octanoyl-ACP => dihydrolipoyl-H => dihydrolipoyl-E2 (M00883)
Molybdenum cofactor biosynthesis, GTP => molybdenum cofactor (M00880)
Proline degradation, proline => glutamate (M00970)
Proline metabolism (M00972)
Heme biosynthesis, bacteria, glutamyl-tRNA => coproporphyrin III => heme (M00926)
UDP-GlcNAc biosynthesis, prokaryotes, Fru-6P => UDP-GlcNAc (M00909)
Pyridoxal phosphate biosynthesis, R5P + glyceraldehyde-3P + glutamine => pyridoxal-P (M00916)
Thiamine salvage pathway, HMP/HET => TMP (M00899)
Thiamine biosynthesis, prokaryotes, AIR (+ DXP/glycine) => TMP/TPP (M00895)
UDP-MurNAc biosynthesis, Fru-6P => UDP-MurNAc (M00995)
PreQ1 biosynthesis, GTP => 7-Aminomethyl-7-deazaguanine (M00988)
Methylcitrate cycle (M00982)

[Related pathways]
Glycolysis / Gluconeogenesis; Citrate cycle (TCA cycle); Pentose phosphate pathway; Pentose and glucuronate interconversions; Fructose and mannose metabolism; Galactose metabolism; Ascorbate and aldarate metabolism; Fatty acid biosynthesis; Fatty acid degradation; Ubiquinone and other terpenoid-quinone biosynthesis; Oxidative phosphorylation; Arginine biosynthesis; Purine metabolism; Pyrimidine metabolism; Alanine, aspartate and glutamate metabolism; Glycine, serine and threonine metabolism; Monobactam biosynthesis; Cysteine and methionine metabolism; Valine, leucine and isoleucine degradation; Valine, leucine and isoleucine biosynthesis; Lysine biosynthesis; Lysine degradation; Arginine and proline metabolism; Carbapenem biosynthesis; Histidine metabolism; Tyrosine metabolism; Phenylalanine metabolism; Benzoate degradation; Tryptophan metabolism; Phenylalanine, tyrosine and tryptophan biosynthesis; Novobiocin biosynthesis; beta-Alanine metabolism; Taurine and hypotaurine metabolism; Selenocompound metabolism; Cyanoamino acid metabolism; D-Amino acid metabolism; Glutathione metabolism; Starch and sucrose metabolism; Amino sugar and nucleotide sugar metabolism; Streptomycin biosynthesis; Polyketide sugar unit biosynthesis; Acarbose and validamycin biosynthesis; O-Antigen nucleotide sugar biosynthesis; O-Antigen repeat unit biosynthesis; Exopolysaccharide biosynthesis; Peptidoglycan biosynthesis; Teichoic acid biosynthesis; Glycerolipid metabolism; Inositol phosphate metabolism; Glycerophospholipid metabolism; alpha-Linolenic acid metabolism; Sphingolipid metabolism; Pyruvate metabolism; Xylene degradation; Chloroalkane and chloroalkene degradation; Naphthalene degradation; Aminobenzoate degradation; Glyoxylate and dicarboxylate metabolism; Propanoate metabolism; Styrene degradation; Butanoate metabolism; C5-Branched dibasic acid metabolism; One carbon pool by folate; Methane metabolism; Thiamine metabolism; Riboflavin metabolism; Vitamin B6 metabolism; Nicotinate and nicotinamide metabolism; Pantothenate and CoA biosynthesis; Biotin metabolism; Lipoic acid metabolism; Folate biosynthesis; Porphyrin metabolism; Terpenoid backbone biosynthesis; Carotenoid biosynthesis; Pinene, camphor and geraniol degradation; Nitrogen metabolism; Sulfur metabolism; Biosynthesis of various antibiotics; Biosynthesis of various plant secondary metabolites; Biosynthesis of siderophore group nonribosomal peptides
